# RNA polymerase - Prochlorococcus marinus MIT 9215
KEGG pathway pmh03020
Organism: Prochlorococcus marinus MIT 9215 (Prokaryotes > Bacteria > Cyanobacteriota > Prochlorococcus)
Projected from a reference pathway through KEGG orthologs, so not all of it need apply to this organism.
Class: Genetic Information Processing > Transcription

[Genes]
- rpoB (P9215_17541): RNA polymerase beta subunit [K03043; EC 2.7.7.6]
- rpoC2 (P9215_17521): RNA polymerase beta prime subunit [K03046; EC 2.7.7.6]
- rpoC1 (P9215_17531): RNA polymerase gamma subunit [K03046; EC 2.7.7.6]
- rpoA (P9215_18071): DNA-directed RNA polymerase, alpha subunit [K03040; EC 2.7.7.6]
- rpoZ (P9215_16981): putative DNA-directed RNA polymerase (omega chain) [K03060; EC 2.7.7.6]
